Reactions with no subsystem in an organism or community that the file does not name (part 13 of 106)
Subsystem of modelKMX_PHO (edkerk/pcSecYeastSpecies), a genome-scale metabolic model of an organism or community that the file does not name. It holds 17128 reactions and 738 genes.

2360. KLMA_10353 signal peptide recognition
   KLMA 10353 peptide → KLMA 10353 translocate 1  (cytoplasm)

2361. KLMA_10353 signal peptide recognition
   KLMA 10353 translocate 1 → KLMA 10353 translocate 2  (cytoplasm)

2362. Biding of KLMA_10353-SRPC-SRC to the translocator SEC61C SRCPC and SRC dissociation
   2 H2O + 2 GTP + KLMA 10353 translocate 2 → H+ + 2 phosphate + 2 GDP + KLMA 10353 translocate 3  (cytoplasm)

2363. Biding of KLMA_10353-SRPC-SRC to the translocator SEC61C alternative SRCPC and SRC dissociation
   2 H2O + 2 GTP + KLMA 10353 translocate 2 → H+ + 2 phosphate + 2 GDP + KLMA 10353 translocate 3  (cytoplasm)

2364. r_KLMA_10370_peptide_translation
   879 ATP + 1758 H2O + 879 GTP + 29 Val-tRNA(Val) + 36 Ile-tRNA(Ile) + 47 Leu-tRNA(Leu) + 19 Trp-tRNA(Trp) + 13 Met-tRNA(Met) + 10 Cys-tRNA(Cys) + 11 His-tRNA(His) + 19 Tyr-tRNA(Tyr) + 27 Ala-tRNA(Ala) + 17 Asn-tRNA(Asn) + 15 Gln-tRNA(Gln) + 30 Gly-tRNA(Gly) + 18 Lys-tRNA(Lys) + 30 Phe-tRNA(Phe) + 13 Pro-tRNA(Pro) + 41 Ser-tRNA(Ser) + 26 Thr-tRNA(Thr) + 15 Asp-tRNA(Asp) + 15 s_0428 + 8 s_0748 → 1758 H+ + 879 ADP + 1758 phosphate + 879 GDP + 29 tRNA(Val), cytoplasmic + 36 tRNA(Ile), cytoplasmic + 47 tRNA(Leu), cytoplasmic + 19 tRNA(Trp), cytoplasmic + 13 tRNA(Met), cytoplasmic + 10 tRNA(Cys), cytoplasmic + 11 tRNA(His), cytoplasmic + 19 tRNA(Tyr), cytoplasmic + 27 tRNA(Ala), cytoplasmic + 17 tRNA(Asn), cytoplasmic + 15 tRNA(Gln), cytoplasmic + 30 tRNA(Gly), cytoplasmic + 18 tRNA(Lys), cytoplasmic + 30 tRNA(Phe), cytoplasmic + 13 tRNA(Pro), cytoplasmic + 41 tRNA(Ser), cytoplasmic + 26 tRNA(Thr), cytoplasmic + 15 tRNA(Asp), cytoplasmic + KLMA 10370 peptide + 15 s_1583 + 8 s_1591  (cytoplasm)

2365. KLMA_10370 signal peptide recognition
   KLMA 10370 peptide → KLMA 10370 translocate 1  (cytoplasm)

2366. KLMA_10370 signal peptide recognition
   KLMA 10370 translocate 1 → KLMA 10370 translocate 2  (cytoplasm)

2367. Biding of KLMA_10370-SRPC-SRC to the translocator SEC61C SRCPC and SRC dissociation
   2 H2O + 2 GTP + KLMA 10370 translocate 2 → H+ + 2 phosphate + 2 GDP + KLMA 10370 translocate 3  (cytoplasm)

2368. Biding of KLMA_10370-SRPC-SRC to the translocator SEC61C alternative SRCPC and SRC dissociation
   2 H2O + 2 GTP + KLMA 10370 translocate 2 → H+ + 2 phosphate + 2 GDP + KLMA 10370 translocate 3  (cytoplasm)

2369. r_KLMA_10383_peptide_translation
   1427 ATP + 2854 H2O + 1427 GTP + 34 Val-tRNA(Val) + 40 Ile-tRNA(Ile) + 47 Leu-tRNA(Leu) + 6 Trp-tRNA(Trp) + 21 Met-tRNA(Met) + 18 Cys-tRNA(Cys) + 12 His-tRNA(His) + 26 Tyr-tRNA(Tyr) + 34 Ala-tRNA(Ala) + 41 Asn-tRNA(Asn) + 35 Gln-tRNA(Gln) + 39 Gly-tRNA(Gly) + 89 Lys-tRNA(Lys) + 28 Phe-tRNA(Phe) + 24 Pro-tRNA(Pro) + 43 Ser-tRNA(Ser) + 36 Thr-tRNA(Thr) + 33 Asp-tRNA(Asp) + 34 s_0428 + 73 s_0748 → 2854 H+ + 1427 ADP + 2854 phosphate + 1427 GDP + 34 tRNA(Val), cytoplasmic + 40 tRNA(Ile), cytoplasmic + 47 tRNA(Leu), cytoplasmic + 6 tRNA(Trp), cytoplasmic + 21 tRNA(Met), cytoplasmic + 18 tRNA(Cys), cytoplasmic + 12 tRNA(His), cytoplasmic + 26 tRNA(Tyr), cytoplasmic + 34 tRNA(Ala), cytoplasmic + 41 tRNA(Asn), cytoplasmic + 35 tRNA(Gln), cytoplasmic + 39 tRNA(Gly), cytoplasmic + 89 tRNA(Lys), cytoplasmic + 28 tRNA(Phe), cytoplasmic + 24 tRNA(Pro), cytoplasmic + 43 tRNA(Ser), cytoplasmic + 36 tRNA(Thr), cytoplasmic + 33 tRNA(Asp), cytoplasmic + KLMA 10383 peptide + 34 s_1583 + 73 s_1591  (cytoplasm)

2370. r_KLMA_10386_peptide_translation
   1109 ATP + 2218 H2O + 1109 GTP + 42 Val-tRNA(Val) + 51 Ile-tRNA(Ile) + 72 Leu-tRNA(Leu) + 9 Trp-tRNA(Trp) + 26 Met-tRNA(Met) + 8 Cys-tRNA(Cys) + 7 His-tRNA(His) + 24 Tyr-tRNA(Tyr) + 26 Ala-tRNA(Ala) + 26 Asn-tRNA(Asn) + 9 Gln-tRNA(Gln) + 35 Gly-tRNA(Gly) + 22 Lys-tRNA(Lys) + 34 Phe-tRNA(Phe) + 19 Pro-tRNA(Pro) + 57 Ser-tRNA(Ser) + 31 Thr-tRNA(Thr) + 14 Asp-tRNA(Asp) + 21 s_0428 + 21 s_0748 → 2218 H+ + 1109 ADP + 2218 phosphate + 1109 GDP + 42 tRNA(Val), cytoplasmic + 51 tRNA(Ile), cytoplasmic + 72 tRNA(Leu), cytoplasmic + 9 tRNA(Trp), cytoplasmic + 26 tRNA(Met), cytoplasmic + 8 tRNA(Cys), cytoplasmic + 7 tRNA(His), cytoplasmic + 24 tRNA(Tyr), cytoplasmic + 26 tRNA(Ala), cytoplasmic + 26 tRNA(Asn), cytoplasmic + 9 tRNA(Gln), cytoplasmic + 35 tRNA(Gly), cytoplasmic + 22 tRNA(Lys), cytoplasmic + 34 tRNA(Phe), cytoplasmic + 19 tRNA(Pro), cytoplasmic + 57 tRNA(Ser), cytoplasmic + 31 tRNA(Thr), cytoplasmic + 14 tRNA(Asp), cytoplasmic + KLMA 10386 peptide + 21 s_1583 + 21 s_1591  (cytoplasm)

2371. KLMA_10386_Post_translation_PSTA_sec_RAC_complex
   KLMA 10386 peptide → KLMA 10386 translocate 1  (cytoplasm)

2372. KLMA_10386_Post_translation_PSTA_sec_Ssa1_Ydj1_Snl1_complex
   ATP + H2O + KLMA 10386 translocate 1 → H+ + ADP + phosphate + KLMA 10386 translocate 2  (cytoplasm)

2373. KLMA_10386_Post_translation_PSTA_sec_SEC61SEC63C_complex
   KLMA 10386 translocate 2 → KLMA 10386 translocate 3  (cytoplasm)

2374. r_KLMA_10389_peptide_translation
   701 ATP + 1402 H2O + 701 GTP + 21 Val-tRNA(Val) + 25 Ile-tRNA(Ile) + 39 Leu-tRNA(Leu) + 4 Trp-tRNA(Trp) + 6 Met-tRNA(Met) + 6 Cys-tRNA(Cys) + 5 His-tRNA(His) + 21 Tyr-tRNA(Tyr) + 24 Ala-tRNA(Ala) + 14 Asn-tRNA(Asn) + 12 Gln-tRNA(Gln) + 18 Gly-tRNA(Gly) + 31 Lys-tRNA(Lys) + 16 Phe-tRNA(Phe) + 11 Pro-tRNA(Pro) + 17 Ser-tRNA(Ser) + 10 Thr-tRNA(Thr) + 27 Asp-tRNA(Asp) + 14 s_0428 + 29 s_0748 → 1402 H+ + 701 ADP + 1402 phosphate + 701 GDP + 21 tRNA(Val), cytoplasmic + 25 tRNA(Ile), cytoplasmic + 39 tRNA(Leu), cytoplasmic + 4 tRNA(Trp), cytoplasmic + 6 tRNA(Met), cytoplasmic + 6 tRNA(Cys), cytoplasmic + 5 tRNA(His), cytoplasmic + 21 tRNA(Tyr), cytoplasmic + 24 tRNA(Ala), cytoplasmic + 14 tRNA(Asn), cytoplasmic + 12 tRNA(Gln), cytoplasmic + 18 tRNA(Gly), cytoplasmic + 31 tRNA(Lys), cytoplasmic + 16 tRNA(Phe), cytoplasmic + 11 tRNA(Pro), cytoplasmic + 17 tRNA(Ser), cytoplasmic + 10 tRNA(Thr), cytoplasmic + 27 tRNA(Asp), cytoplasmic + KLMA 10389 peptide + 14 s_1583 + 29 s_1591  (cytoplasm)

2375. KLMA_10389 folding into c
   KLMA 10389 peptide → KLMA 10389 folding  (cytoplasm)

2376. r_1056_2_complex_formation
   KLMA 10389 folding → r 1056 2 complex  (cytoplasm)

2377. r_1057_2_complex_formation
   KLMA 10389 folding → r 1057 2 complex  (cytoplasm)

2378. KLMA_10389 Misfolding
   KLMA 10389 folding → KLMA 10389 misfolding  (cytoplasm)

2379. KLMA_10389 Misfolding
   KLMA 10389 misfolding → KLMA 10389 subunit  (cytoplasm)

2380. r_KLMA_10389_subunit_degradation
   453 ATP + 453 H2O + KLMA 10389 subunit → 453 H+ + 453 ADP + 453 phosphate + 18 L-glycine + 17 L-serine + 29 L-glutamate + 12 L-glutamine + 27 L-aspartate + 24 L-alanine + 14 L-asparagine + 14 L-arginine + 10 L-threonine + 6 L-cysteine + 4 L-tryptophan + 6 L-methionine + 39 L-leucine + 21 L-valine + 25 L-isoleucine + 31 L-lysine + 11 L-proline + 5 L-histidine + 16 L-phenylalanine + 21 L-tyrosine  (cytoplasm)

2381. r_KLMA_10394_peptide_translation
   1183 ATP + 2366 H2O + 1183 GTP + 43 Val-tRNA(Val) + 50 Ile-tRNA(Ile) + 56 Leu-tRNA(Leu) + 14 Trp-tRNA(Trp) + 13 Met-tRNA(Met) + 9 Cys-tRNA(Cys) + 4 His-tRNA(His) + 20 Tyr-tRNA(Tyr) + 66 Ala-tRNA(Ala) + 18 Asn-tRNA(Asn) + 14 Gln-tRNA(Gln) + 56 Gly-tRNA(Gly) + 29 Lys-tRNA(Lys) + 43 Phe-tRNA(Phe) + 22 Pro-tRNA(Pro) + 46 Ser-tRNA(Ser) + 25 Thr-tRNA(Thr) + 19 Asp-tRNA(Asp) + 22 s_0428 + 22 s_0748 → 2366 H+ + 1183 ADP + 2366 phosphate + 1183 GDP + 43 tRNA(Val), cytoplasmic + 50 tRNA(Ile), cytoplasmic + 56 tRNA(Leu), cytoplasmic + 14 tRNA(Trp), cytoplasmic + 13 tRNA(Met), cytoplasmic + 9 tRNA(Cys), cytoplasmic + 4 tRNA(His), cytoplasmic + 20 tRNA(Tyr), cytoplasmic + 66 tRNA(Ala), cytoplasmic + 18 tRNA(Asn), cytoplasmic + 14 tRNA(Gln), cytoplasmic + 56 tRNA(Gly), cytoplasmic + 29 tRNA(Lys), cytoplasmic + 43 tRNA(Phe), cytoplasmic + 22 tRNA(Pro), cytoplasmic + 46 tRNA(Ser), cytoplasmic + 25 tRNA(Thr), cytoplasmic + 19 tRNA(Asp), cytoplasmic + KLMA 10394 peptide + 22 s_1583 + 22 s_1591  (cytoplasm)

2382. KLMA_10394_Post_translation_PSTA_sec_RAC_complex
   KLMA 10394 peptide → KLMA 10394 translocate 1  (cytoplasm)

2383. KLMA_10394_Post_translation_PSTA_sec_Ssa1_Ydj1_Snl1_complex
   ATP + H2O + KLMA 10394 translocate 1 → H+ + ADP + phosphate + KLMA 10394 translocate 2  (cytoplasm)

2384. KLMA_10394_Post_translation_PSTA_sec_SEC61SEC63C_complex
   KLMA 10394 translocate 2 → KLMA 10394 translocate 3  (cytoplasm)

2385. r_KLMA_10402_peptide_translation
   1549 ATP + 3098 H2O + 1549 GTP + 45 Val-tRNA(Val) + 47 Ile-tRNA(Ile) + 76 Leu-tRNA(Leu) + 9 Trp-tRNA(Trp) + 16 Met-tRNA(Met) + 8 Cys-tRNA(Cys) + 17 His-tRNA(His) + 24 Tyr-tRNA(Tyr) + 37 Ala-tRNA(Ala) + 46 Asn-tRNA(Asn) + 28 Gln-tRNA(Gln) + 41 Gly-tRNA(Gly) + 59 Lys-tRNA(Lys) + 32 Phe-tRNA(Phe) + 33 Pro-tRNA(Pro) + 85 Ser-tRNA(Ser) + 45 Thr-tRNA(Thr) + 38 Asp-tRNA(Asp) + 41 s_0428 + 47 s_0748 → 3098 H+ + 1549 ADP + 3098 phosphate + 1549 GDP + 45 tRNA(Val), cytoplasmic + 47 tRNA(Ile), cytoplasmic + 76 tRNA(Leu), cytoplasmic + 9 tRNA(Trp), cytoplasmic + 16 tRNA(Met), cytoplasmic + 8 tRNA(Cys), cytoplasmic + 17 tRNA(His), cytoplasmic + 24 tRNA(Tyr), cytoplasmic + 37 tRNA(Ala), cytoplasmic + 46 tRNA(Asn), cytoplasmic + 28 tRNA(Gln), cytoplasmic + 41 tRNA(Gly), cytoplasmic + 59 tRNA(Lys), cytoplasmic + 32 tRNA(Phe), cytoplasmic + 33 tRNA(Pro), cytoplasmic + 85 tRNA(Ser), cytoplasmic + 45 tRNA(Thr), cytoplasmic + 38 tRNA(Asp), cytoplasmic + KLMA 10402 peptide + 41 s_1583 + 47 s_1591  (cytoplasm)

2386. KLMA_10402_Post_translation_PSTA_sec_RAC_complex
   KLMA 10402 peptide → KLMA 10402 translocate 1  (cytoplasm)

2387. KLMA_10402_Post_translation_PSTA_sec_Ssa1_Ydj1_Snl1_complex
   ATP + H2O + KLMA 10402 translocate 1 → H+ + ADP + phosphate + KLMA 10402 translocate 2  (cytoplasm)

2388. KLMA_10402_Post_translation_PSTA_sec_SEC61SEC63C_complex
   KLMA 10402 translocate 2 → KLMA 10402 translocate 3  (cytoplasm)

2389. r_KLMA_10414_peptide_translation
   607 ATP + 1214 H2O + 607 GTP + 14 Val-tRNA(Val) + 17 Ile-tRNA(Ile) + 27 Leu-tRNA(Leu) + 4 Trp-tRNA(Trp) + 10 Met-tRNA(Met) + 7 Cys-tRNA(Cys) + 7 His-tRNA(His) + 13 Tyr-tRNA(Tyr) + 12 Ala-tRNA(Ala) + 10 Asn-tRNA(Asn) + 11 Gln-tRNA(Gln) + 23 Gly-tRNA(Gly) + 23 Lys-tRNA(Lys) + 17 Phe-tRNA(Phe) + 18 Pro-tRNA(Pro) + 16 Ser-tRNA(Ser) + 13 Thr-tRNA(Thr) + 29 Asp-tRNA(Asp) + 16 s_0428 + 16 s_0748 → 1214 H+ + 607 ADP + 1214 phosphate + 607 GDP + 14 tRNA(Val), cytoplasmic + 17 tRNA(Ile), cytoplasmic + 27 tRNA(Leu), cytoplasmic + 4 tRNA(Trp), cytoplasmic + 10 tRNA(Met), cytoplasmic + 7 tRNA(Cys), cytoplasmic + 7 tRNA(His), cytoplasmic + 13 tRNA(Tyr), cytoplasmic + 12 tRNA(Ala), cytoplasmic + 10 tRNA(Asn), cytoplasmic + 11 tRNA(Gln), cytoplasmic + 23 tRNA(Gly), cytoplasmic + 23 tRNA(Lys), cytoplasmic + 17 tRNA(Phe), cytoplasmic + 18 tRNA(Pro), cytoplasmic + 16 tRNA(Ser), cytoplasmic + 13 tRNA(Thr), cytoplasmic + 29 tRNA(Asp), cytoplasmic + KLMA 10414 peptide + 16 s_1583 + 16 s_1591  (cytoplasm)

2390. KLMA_10414 folding into c
   KLMA 10414 peptide → KLMA 10414 folding  (cytoplasm)

2391. r_0574_complex_formation
   KLMA 10414 folding → r 0574 complex  (cytoplasm)

2392. KLMA_10414 Misfolding
   KLMA 10414 folding → KLMA 10414 misfolding  (cytoplasm)

2393. KLMA_10414 Misfolding
   KLMA 10414 misfolding → KLMA 10414 subunit  (cytoplasm)

2394. r_KLMA_10414_subunit_degradation
   392 ATP + 392 H2O + KLMA 10414 subunit → 392 H+ + 392 ADP + 392 phosphate + 23 L-glycine + 16 L-serine + 16 L-glutamate + 11 L-glutamine + 29 L-aspartate + 12 L-alanine + 10 L-asparagine + 16 L-arginine + 13 L-threonine + 7 L-cysteine + 4 L-tryptophan + 10 L-methionine + 27 L-leucine + 14 L-valine + 17 L-isoleucine + 23 L-lysine + 18 L-proline + 7 L-histidine + 17 L-phenylalanine + 13 L-tyrosine  (cytoplasm)

2395. r_KLMA_10419_peptide_translation
   653 ATP + 1306 H2O + 653 GTP + 27 Val-tRNA(Val) + 20 Ile-tRNA(Ile) + 32 Leu-tRNA(Leu) + Trp-tRNA(Trp) + 8 Met-tRNA(Met) + 6 Cys-tRNA(Cys) + 5 His-tRNA(His) + 17 Tyr-tRNA(Tyr) + 19 Ala-tRNA(Ala) + 20 Asn-tRNA(Asn) + 12 Gln-tRNA(Gln) + 19 Gly-tRNA(Gly) + 26 Lys-tRNA(Lys) + 10 Phe-tRNA(Phe) + 12 Pro-tRNA(Pro) + 21 Ser-tRNA(Ser) + 12 Thr-tRNA(Thr) + 21 Asp-tRNA(Asp) + 15 s_0428 + 23 s_0748 → 1306 H+ + 653 ADP + 1306 phosphate + 653 GDP + 27 tRNA(Val), cytoplasmic + 20 tRNA(Ile), cytoplasmic + 32 tRNA(Leu), cytoplasmic + tRNA(Trp), cytoplasmic + 8 tRNA(Met), cytoplasmic + 6 tRNA(Cys), cytoplasmic + 5 tRNA(His), cytoplasmic + 17 tRNA(Tyr), cytoplasmic + 19 tRNA(Ala), cytoplasmic + 20 tRNA(Asn), cytoplasmic + 12 tRNA(Gln), cytoplasmic + 19 tRNA(Gly), cytoplasmic + 26 tRNA(Lys), cytoplasmic + 10 tRNA(Phe), cytoplasmic + 12 tRNA(Pro), cytoplasmic + 21 tRNA(Ser), cytoplasmic + 12 tRNA(Thr), cytoplasmic + 21 tRNA(Asp), cytoplasmic + KLMA 10419 peptide + 15 s_1583 + 23 s_1591  (cytoplasm)

2396. KLMA_10419 folding into c
   KLMA 10419 peptide → KLMA 10419 folding  (cytoplasm)

2397. r_1010_fwd_complex_formation
   KLMA 10419 folding → r 1010 fwd complex  (cytoplasm)

2398. r_1010_rvs_complex_formation
   KLMA 10419 folding → r 1010 rvs complex  (cytoplasm)

2399. KLMA_10419 Misfolding
   KLMA 10419 folding → KLMA 10419 misfolding  (cytoplasm)

2400. KLMA_10419 Misfolding
   KLMA 10419 misfolding → KLMA 10419 subunit  (cytoplasm)

2401. r_KLMA_10419_subunit_degradation
   422 ATP + 422 H2O + KLMA 10419 subunit → 422 H+ + 422 ADP + 422 phosphate + 19 L-glycine + 21 L-serine + 23 L-glutamate + 12 L-glutamine + 21 L-aspartate + 19 L-alanine + 20 L-asparagine + 15 L-arginine + 12 L-threonine + 6 L-cysteine + L-tryptophan + 8 L-methionine + 32 L-leucine + 27 L-valine + 20 L-isoleucine + 26 L-lysine + 12 L-proline + 5 L-histidine + 10 L-phenylalanine + 17 L-tyrosine  (cytoplasm)

2402. r_KLMA_10429_peptide_translation
   1377 ATP + 2754 H2O + 1377 GTP + 47 Val-tRNA(Val) + 44 Ile-tRNA(Ile) + 75 Leu-tRNA(Leu) + 6 Trp-tRNA(Trp) + 13 Met-tRNA(Met) + 9 Cys-tRNA(Cys) + 17 His-tRNA(His) + 26 Tyr-tRNA(Tyr) + 44 Ala-tRNA(Ala) + 28 Asn-tRNA(Asn) + 23 Gln-tRNA(Gln) + 41 Gly-tRNA(Gly) + 44 Lys-tRNA(Lys) + 24 Phe-tRNA(Phe) + 32 Pro-tRNA(Pro) + 46 Ser-tRNA(Ser) + 51 Thr-tRNA(Thr) + 34 Asp-tRNA(Asp) + 41 s_0428 + 43 s_0748 → 2754 H+ + 1377 ADP + 2754 phosphate + 1377 GDP + 47 tRNA(Val), cytoplasmic + 44 tRNA(Ile), cytoplasmic + 75 tRNA(Leu), cytoplasmic + 6 tRNA(Trp), cytoplasmic + 13 tRNA(Met), cytoplasmic + 9 tRNA(Cys), cytoplasmic + 17 tRNA(His), cytoplasmic + 26 tRNA(Tyr), cytoplasmic + 44 tRNA(Ala), cytoplasmic + 28 tRNA(Asn), cytoplasmic + 23 tRNA(Gln), cytoplasmic + 41 tRNA(Gly), cytoplasmic + 44 tRNA(Lys), cytoplasmic + 24 tRNA(Phe), cytoplasmic + 32 tRNA(Pro), cytoplasmic + 46 tRNA(Ser), cytoplasmic + 51 tRNA(Thr), cytoplasmic + 34 tRNA(Asp), cytoplasmic + KLMA 10429 peptide + 41 s_1583 + 43 s_1591  (cytoplasm)

2403. r_KLMA_10433_peptide_translation
   927 ATP + 1854 H2O + 927 GTP + 22 Val-tRNA(Val) + 33 Ile-tRNA(Ile) + 49 Leu-tRNA(Leu) + 5 Trp-tRNA(Trp) + 14 Met-tRNA(Met) + 3 Cys-tRNA(Cys) + 11 His-tRNA(His) + 15 Tyr-tRNA(Tyr) + 35 Ala-tRNA(Ala) + 15 Asn-tRNA(Asn) + 17 Gln-tRNA(Gln) + 35 Gly-tRNA(Gly) + 29 Lys-tRNA(Lys) + 20 Phe-tRNA(Phe) + 12 Pro-tRNA(Pro) + 34 Ser-tRNA(Ser) + 24 Thr-tRNA(Thr) + 29 Asp-tRNA(Asp) + 25 s_0428 + 36 s_0748 → 1854 H+ + 927 ADP + 1854 phosphate + 927 GDP + 22 tRNA(Val), cytoplasmic + 33 tRNA(Ile), cytoplasmic + 49 tRNA(Leu), cytoplasmic + 5 tRNA(Trp), cytoplasmic + 14 tRNA(Met), cytoplasmic + 3 tRNA(Cys), cytoplasmic + 11 tRNA(His), cytoplasmic + 15 tRNA(Tyr), cytoplasmic + 35 tRNA(Ala), cytoplasmic + 15 tRNA(Asn), cytoplasmic + 17 tRNA(Gln), cytoplasmic + 35 tRNA(Gly), cytoplasmic + 29 tRNA(Lys), cytoplasmic + 20 tRNA(Phe), cytoplasmic + 12 tRNA(Pro), cytoplasmic + 34 tRNA(Ser), cytoplasmic + 24 tRNA(Thr), cytoplasmic + 29 tRNA(Asp), cytoplasmic + KLMA 10433 peptide + 25 s_1583 + 36 s_1591  (cytoplasm)

2404. KLMA_10433 folding into c
   KLMA 10433 peptide → KLMA 10433 folding  (cytoplasm)

2405. r_0604_complex_formation
   KLMA 10433 folding → r 0604 complex  (cytoplasm)

2406. KLMA_10433 Misfolding
   KLMA 10433 folding → KLMA 10433 misfolding  (cytoplasm)

2407. KLMA_10433 Misfolding
   KLMA 10433 misfolding → KLMA 10433 subunit  (cytoplasm)

2408. r_KLMA_10433_subunit_degradation
   600 ATP + 600 H2O + KLMA 10433 subunit → 600 H+ + 600 ADP + 600 phosphate + 35 L-glycine + 34 L-serine + 36 L-glutamate + 17 L-glutamine + 29 L-aspartate + 35 L-alanine + 15 L-asparagine + 25 L-arginine + 24 L-threonine + 3 L-cysteine + 5 L-tryptophan + 14 L-methionine + 49 L-leucine + 22 L-valine + 33 L-isoleucine + 29 L-lysine + 12 L-proline + 11 L-histidine + 20 L-phenylalanine + 15 L-tyrosine  (cytoplasm)

2409. r_KLMA_10434_peptide_translation
   1107 ATP + 2214 H2O + 1107 GTP + 36 Val-tRNA(Val) + 29 Ile-tRNA(Ile) + 51 Leu-tRNA(Leu) + 4 Trp-tRNA(Trp) + 13 Met-tRNA(Met) + 10 Cys-tRNA(Cys) + 8 His-tRNA(His) + 23 Tyr-tRNA(Tyr) + 38 Ala-tRNA(Ala) + 14 Asn-tRNA(Asn) + 19 Gln-tRNA(Gln) + 42 Gly-tRNA(Gly) + 44 Lys-tRNA(Lys) + 23 Phe-tRNA(Phe) + 22 Pro-tRNA(Pro) + 32 Ser-tRNA(Ser) + 28 Thr-tRNA(Thr) + 31 Asp-tRNA(Asp) + 30 s_0428 + 56 s_0748 → 2214 H+ + 1107 ADP + 2214 phosphate + 1107 GDP + 36 tRNA(Val), cytoplasmic + 29 tRNA(Ile), cytoplasmic + 51 tRNA(Leu), cytoplasmic + 4 tRNA(Trp), cytoplasmic + 13 tRNA(Met), cytoplasmic + 10 tRNA(Cys), cytoplasmic + 8 tRNA(His), cytoplasmic + 23 tRNA(Tyr), cytoplasmic + 38 tRNA(Ala), cytoplasmic + 14 tRNA(Asn), cytoplasmic + 19 tRNA(Gln), cytoplasmic + 42 tRNA(Gly), cytoplasmic + 44 tRNA(Lys), cytoplasmic + 23 tRNA(Phe), cytoplasmic + 22 tRNA(Pro), cytoplasmic + 32 tRNA(Ser), cytoplasmic + 28 tRNA(Thr), cytoplasmic + 31 tRNA(Asp), cytoplasmic + KLMA 10434 peptide + 30 s_1583 + 56 s_1591  (cytoplasm)

2410. KLMA_10434 folding into c
   KLMA 10434 peptide → KLMA 10434 folding  (cytoplasm)

2411. r_1103_1_complex_formation
   KLMA 10434 folding → r 1103 1 complex  (cytoplasm)

2412. KLMA_10434 Misfolding
   KLMA 10434 folding → KLMA 10434 misfolding  (cytoplasm)

2413. KLMA_10434 Misfolding
   KLMA 10434 misfolding → KLMA 10434 subunit  (cytoplasm)

2414. r_KLMA_10434_subunit_degradation
   717 ATP + 717 H2O + KLMA 10434 subunit → 717 H+ + 717 ADP + 717 phosphate + 42 L-glycine + 32 L-serine + 56 L-glutamate + 19 L-glutamine + 31 L-aspartate + 38 L-alanine + 14 L-asparagine + 30 L-arginine + 28 L-threonine + 10 L-cysteine + 4 L-tryptophan + 13 L-methionine + 51 L-leucine + 36 L-valine + 29 L-isoleucine + 44 L-lysine + 22 L-proline + 8 L-histidine + 23 L-phenylalanine + 23 L-tyrosine  (cytoplasm)

2415. r_KLMA_10435_peptide_translation
   1357 ATP + 2714 H2O + 1357 GTP + 56 Val-tRNA(Val) + 35 Ile-tRNA(Ile) + 53 Leu-tRNA(Leu) + 12 Trp-tRNA(Trp) + 12 Met-tRNA(Met) + 9 Cys-tRNA(Cys) + 13 His-tRNA(His) + 21 Tyr-tRNA(Tyr) + 47 Ala-tRNA(Ala) + 16 Asn-tRNA(Asn) + 32 Gln-tRNA(Gln) + 48 Gly-tRNA(Gly) + 64 Lys-tRNA(Lys) + 31 Phe-tRNA(Phe) + 35 Pro-tRNA(Pro) + 42 Ser-tRNA(Ser) + 26 Thr-tRNA(Thr) + 40 Asp-tRNA(Asp) + 26 s_0428 + 60 s_0748 → 2714 H+ + 1357 ADP + 2714 phosphate + 1357 GDP + 56 tRNA(Val), cytoplasmic + 35 tRNA(Ile), cytoplasmic + 53 tRNA(Leu), cytoplasmic + 12 tRNA(Trp), cytoplasmic + 12 tRNA(Met), cytoplasmic + 9 tRNA(Cys), cytoplasmic + 13 tRNA(His), cytoplasmic + 21 tRNA(Tyr), cytoplasmic + 47 tRNA(Ala), cytoplasmic + 16 tRNA(Asn), cytoplasmic + 32 tRNA(Gln), cytoplasmic + 48 tRNA(Gly), cytoplasmic + 64 tRNA(Lys), cytoplasmic + 31 tRNA(Phe), cytoplasmic + 35 tRNA(Pro), cytoplasmic + 42 tRNA(Ser), cytoplasmic + 26 tRNA(Thr), cytoplasmic + 40 tRNA(Asp), cytoplasmic + KLMA 10435 peptide + 26 s_1583 + 60 s_1591  (cytoplasm)

2416. KLMA_10435 folding into c
   KLMA 10435 peptide → KLMA 10435 folding  (cytoplasm)

2417. r_1109_2_complex_formation
   KLMA 10435 folding → r 1109 2 complex  (cytoplasm)

2418. KLMA_10435 Misfolding
   KLMA 10435 folding → KLMA 10435 misfolding  (cytoplasm)

2419. KLMA_10435 Misfolding
   KLMA 10435 misfolding → KLMA 10435 subunit  (cytoplasm)

2420. r_KLMA_10435_subunit_degradation
   880 ATP + 880 H2O + KLMA 10435 subunit → 880 H+ + 880 ADP + 880 phosphate + 48 L-glycine + 42 L-serine + 60 L-glutamate + 32 L-glutamine + 40 L-aspartate + 47 L-alanine + 16 L-asparagine + 26 L-arginine + 26 L-threonine + 9 L-cysteine + 12 L-tryptophan + 12 L-methionine + 53 L-leucine + 56 L-valine + 35 L-isoleucine + 64 L-lysine + 35 L-proline + 13 L-histidine + 31 L-phenylalanine + 21 L-tyrosine  (cytoplasm)

2421. r_KLMA_10436_peptide_translation
   683 ATP + 1366 H2O + 683 GTP + 27 Val-tRNA(Val) + 23 Ile-tRNA(Ile) + 38 Leu-tRNA(Leu) + 4 Trp-tRNA(Trp) + 13 Met-tRNA(Met) + 4 Cys-tRNA(Cys) + 16 His-tRNA(His) + 11 Tyr-tRNA(Tyr) + 18 Ala-tRNA(Ala) + 11 Asn-tRNA(Asn) + 12 Gln-tRNA(Gln) + 17 Gly-tRNA(Gly) + 24 Lys-tRNA(Lys) + 10 Phe-tRNA(Phe) + 14 Pro-tRNA(Pro) + 24 Ser-tRNA(Ser) + 14 Thr-tRNA(Thr) + 24 Asp-tRNA(Asp) + 13 s_0428 + 24 s_0748 → 1366 H+ + 683 ADP + 1366 phosphate + 683 GDP + 27 tRNA(Val), cytoplasmic + 23 tRNA(Ile), cytoplasmic + 38 tRNA(Leu), cytoplasmic + 4 tRNA(Trp), cytoplasmic + 13 tRNA(Met), cytoplasmic + 4 tRNA(Cys), cytoplasmic + 16 tRNA(His), cytoplasmic + 11 tRNA(Tyr), cytoplasmic + 18 tRNA(Ala), cytoplasmic + 11 tRNA(Asn), cytoplasmic + 12 tRNA(Gln), cytoplasmic + 17 tRNA(Gly), cytoplasmic + 24 tRNA(Lys), cytoplasmic + 10 tRNA(Phe), cytoplasmic + 14 tRNA(Pro), cytoplasmic + 24 tRNA(Ser), cytoplasmic + 14 tRNA(Thr), cytoplasmic + 24 tRNA(Asp), cytoplasmic + KLMA 10436 peptide + 13 s_1583 + 24 s_1591  (cytoplasm)

2422. KLMA_10436 folding into c
   KLMA 10436 peptide → KLMA 10436 folding  (cytoplasm)

2423. r_0767_complex_formation
   KLMA 10436 folding → r 0767 complex  (cytoplasm)

2424. KLMA_10436 Misfolding
   KLMA 10436 folding → KLMA 10436 misfolding  (cytoplasm)

2425. KLMA_10436 Misfolding
   KLMA 10436 misfolding → KLMA 10436 subunit  (cytoplasm)

2426. r_KLMA_10436_subunit_degradation
   442 ATP + 442 H2O + KLMA 10436 subunit → 442 H+ + 442 ADP + 442 phosphate + 17 L-glycine + 24 L-serine + 24 L-glutamate + 12 L-glutamine + 24 L-aspartate + 18 L-alanine + 11 L-asparagine + 13 L-arginine + 14 L-threonine + 4 L-cysteine + 4 L-tryptophan + 13 L-methionine + 38 L-leucine + 27 L-valine + 23 L-isoleucine + 24 L-lysine + 14 L-proline + 16 L-histidine + 10 L-phenylalanine + 11 L-tyrosine  (cytoplasm)

2427. 2-Aminoacrylate aminohydrolase
   H2O + dehydroalanine → pyruvate + ammonium  (cytoplasm)
   Genes: KLMA_10018

2428. 2-Aminoacrylate aminohydrolase
   H2O + dehydroalanine → pyruvate + ammonium  (cytoplasm)
   Genes: KLMA_20637

2429. L-methionine:thioredoxin-disulfide S-oxidoreductase [L-methionine (R)-S-oxide-forming]
   TRX1 + L-methionine (R)-S-oxide → H2O + TRX1 disulphide + L-methionine  (cytoplasm)
   Genes: KLMA_40301

2430. CTP,CTP,ATP:tRNA cytidylyl,cytidylyl,adenylyltransferase
   ATP + 2 CTP + tRNA precursor → 3 diphosphate + tRNA with a 3 CCA end  (cytoplasm)
   Genes: KLMA_30295

2431. CTP:tRNA cytidylyltransferase
   CTP + tRNA precursor → diphosphate + tRNA with a 3 cytidine  (cytoplasm)
   Genes: KLMA_30295

2432. CTP:tRNA cytidylyltransferase
   H+ + CTP + tRNA with a 3 cytidine → diphosphate + tRNA with a 3 CC end  (cytoplasm)
   Genes: KLMA_30295

2433. ATP:tRNA adenylyltransferase
   H+ + ATP + tRNA with a 3 CC end → diphosphate + tRNA with a 3 CCA end  (cytoplasm)
   Genes: KLMA_30295

2434. Dolichol kinase
   CTP + dolichol → CDP + dolichyl phosphate  (cytoplasm)

2435. Uridine triphosphate pyrophosphohydrolase
   H2O + UTP → H+ + diphosphate + UMP  (cytoplasm)
   Genes: KLMA_30281

2436. Uridine triphosphate pyrophosphohydrolase
   H2O + UTP → H+ + diphosphate + UMP  (cytoplasm)
   Genes: KLMA_30042

2437. Uridine triphosphate pyrophosphohydrolase
   H2O + UTP → H+ + diphosphate + UMP  (cytoplasm)
   Genes: KLMA_50381

2438. UTP:uridine 5'-phosphotransferase
   UTP + uridine → H+ + UDP + UMP  (cytoplasm)
   Genes: KLMA_50229

2439. UTP:uridine 5'-phosphotransferase
   UTP + uridine → H+ + UDP + UMP  (cytoplasm)
   Genes: KLMA_60464

2440. CDPethanolamine:1-alkyl-2-acylglycerol ethanolaminephosphotransferase
   CDP-ethanolamine + 1-alkyl-2-acylglycerol → 2 H+ + CMP + 1-alkyl-2-acylglycerophosphoethanolamine  (cytoplasm)
   Genes: KLMA_60263

2441. CDPethanolamine:1-alkyl-2-acylglycerol ethanolaminephosphotransferase
   2 H+ + CMP + 1-alkyl-2-acylglycerophosphoethanolamine → CDP-ethanolamine + 1-alkyl-2-acylglycerol  (cytoplasm)
   Genes: KLMA_60263

2442. CMP[c]+O-1-alk-1-enyl-2-acyl-sn-glycero-3-phosphoethanolamine[c]<=>1-alkenyl-2-acylglycerol[c]+CDP-ethanolamine[c]
   CDP-ethanolamine + 1-alkenyl-2-acylglycerol → 2 H+ + CMP + O-1-alk-1-enyl-2-acyl-sn-glycero-3-phosphoethanolamine  (cytoplasm)
   Genes: KLMA_60263

2443. CMP[c]+O-1-alk-1-enyl-2-acyl-sn-glycero-3-phosphoethanolamine[c]<=>1-alkenyl-2-acylglycerol[c]+CDP-ethanolamine[c]
   2 H+ + CMP + O-1-alk-1-enyl-2-acyl-sn-glycero-3-phosphoethanolamine → CDP-ethanolamine + 1-alkenyl-2-acylglycerol  (cytoplasm)
   Genes: KLMA_60263

2444. Propionyladenylate:CoA propionyltransferase
   H+ + AMP + propionyl-CoA → CoA + propionyladenylate  (cytoplasm)
   Genes: KLMA_30602

2445. Propionyladenylate:CoA propionyltransferase
   CoA + propionyladenylate → H+ + AMP + propionyl-CoA  (cytoplasm)
   Genes: KLMA_30602

2446. Propionyladenylate:CoA propionyltransferase
   H+ + AMP + propionyl-CoA → CoA + propionyladenylate  (cytoplasm)
   Genes: KLMA_50533

2447. Propionyladenylate:CoA propionyltransferase
   CoA + propionyladenylate → H+ + AMP + propionyl-CoA  (cytoplasm)
   Genes: KLMA_50533

2448. Propanoyl-CoA:(acceptor) 2,3-oxidoreductase
   H+ + propionyl-CoA + FAD → FADH2 + propenoyl-CoA  (cytoplasm)
   Genes: KLMA_60029

2449. Propanoyl-CoA:(acceptor) 2,3-oxidoreductase
   FADH2 + propenoyl-CoA → H+ + propionyl-CoA + FAD  (cytoplasm)
   Genes: KLMA_60029

2450. 3-Hydroxypropionyl-CoA hydro-lyase
   H2O + propenoyl-CoA → 3-hydroxypropionyl-CoA  (cytoplasm)
   Genes: KLMA_70426

2451. 3-Hydroxypropionyl-CoA hydro-lyase
   3-hydroxypropionyl-CoA → H2O + propenoyl-CoA  (cytoplasm)
   Genes: KLMA_70426

2452. ATP:propanoate adenyltransferase
   diphosphate + propionyladenylate → ATP + propanoate  (cytoplasm)
   Genes: KLMA_30602

2453. ATP:propanoate adenyltransferase
   ATP + propanoate → diphosphate + propionyladenylate  (cytoplasm)
   Genes: KLMA_30602

2454. ATP:propanoate adenyltransferase
   diphosphate + propionyladenylate → ATP + propanoate  (cytoplasm)
   Genes: KLMA_50533

2455. ATP:propanoate adenyltransferase
   ATP + propanoate → diphosphate + propionyladenylate  (cytoplasm)
   Genes: KLMA_50533

2456. Propanoate:CoA ligase (AMP-forming)
   ATP + CoA + propanoate → H+ + AMP + diphosphate + propionyl-CoA  (cytoplasm)
   Genes: KLMA_30602

2457. Propanoate:CoA ligase (AMP-forming)
   ATP + CoA + propanoate → H+ + AMP + diphosphate + propionyl-CoA  (cytoplasm)
   Genes: KLMA_50533

2458. Isopentenyl-diphosphate delta3-delta2-isomerase
   isopentenyl diphosphate → prenyl diphosphate  (cytoplasm)
   Genes: KLMA_50036

2459. Isopentenyl-diphosphate delta3-delta2-isomerase
   prenyl diphosphate → isopentenyl diphosphate  (cytoplasm)
   Genes: KLMA_50036

2460. Dimethylallyl-diphosphate:isopentenyl-diphosphate dimethylallyltranstransferase
   isopentenyl diphosphate + prenyl diphosphate → diphosphate + geranyl diphosphate  (cytoplasm)
   Genes: KLMA_10752

2461. Geranyl-diphosphate:isopentenyl-diphosphate geranyltrans-transferase
   isopentenyl diphosphate + geranyl diphosphate → diphosphate + farnesyl diphosphate  (cytoplasm)
   Genes: KLMA_10752

2462. Geranyl-diphosphate:isopentenyl-diphosphate geranyltrans-transferase
   isopentenyl diphosphate + geranyl diphosphate → diphosphate + farnesyl diphosphate  (cytoplasm)
   Genes: KLMA_10389

2463. Dimethylallyl-diphosphate:isopentenyl-diphosphate dimethylallyltranstransferase
   isopentenyl diphosphate + prenyl diphosphate → diphosphate + geranyl diphosphate  (cytoplasm)
   Genes: KLMA_10389

2464. delta2-isopentenyl-diphosphate:tRNA isopentenyltransferase
   prenyl diphosphate + tRNA → diphosphate + tRNA containing 6-isopentenyladenosine  (cytoplasm)
   Genes: KLMA_40426

2465. delta2-isopentenyl-diphosphate:tRNA isopentenyltransferase
   diphosphate + tRNA containing 6-isopentenyladenosine → prenyl diphosphate + tRNA  (cytoplasm)
   Genes: KLMA_40426

2466. (3R)-3-Hydroxyacyl-CoA hydro-lyase
   (3R)-3-hydroxyacyl-CoA → H2O + cis-2,3-dehydroacyl-CoA  (cytoplasm)
   Genes: KLMA_70426

2467. (3R)-3-Hydroxyacyl-CoA hydro-lyase
   H2O + cis-2,3-dehydroacyl-CoA → (3R)-3-hydroxyacyl-CoA  (cytoplasm)
   Genes: KLMA_70426

2468. dihydrofolate:NAD+ oxidoreductase
   H+ + NADH + folate → NAD + dihydrofolic acid  (cytoplasm)
   Genes: KLMA_20779

2469. dihydrofolate:NADP+ oxidoreductase
   H+ + NADPH + folate → NADP(+) + dihydrofolic acid  (cytoplasm)
   Genes: KLMA_20779

2470. 2,5-diamino-6-(5-phospho-D-ribitylamino)pyrimidin-4(3H)-one 2-aminohydrolase
   H+ + H2O + 2,5-diamino-6-(5-phospho-D-ribitylamino)pyrimidin-4(3H)-one → ammonium + 5-amino-6-(5-phosphoribitylamino)uracil  (cytoplasm)
   Genes: KLMA_60282

2471. 5-amino-6-(5-phosphoribitylamino)uracil[c]+H2O[c]=>5-amino-6-(D-ribitylamino)uracil[c]+phosphate[c]
   H2O + 5-amino-6-(5-phosphoribitylamino)uracil → phosphate + 5-amino-6-(D-ribitylamino)uracil  (cytoplasm)
   Genes: KLMA_50270

2472. 2,5-diamino-6-(5-phospho-D-ribitylamino)pyrimidin-4(3H)-one 2-aminohydrolase
   ammonium + 5-amino-6-(5-phosphoribitylamino)uracil → H+ + H2O + 2,5-diamino-6-(5-phospho-D-ribitylamino)pyrimidin-4(3H)-one  (cytoplasm)
   Genes: KLMA_60282

2473. Acetyl-CoA:L-homoserine O-acetyltransferase
   acetyl-CoA + L-homoserine → CoA + O-acetyl-L-homoserine  (cytoplasm)
   Genes: KLMA_40238

2474. 5-Methyltetrahydropteroyltri-L-glutamate:L-homocysteine S-methyltransferase
   L-homocysteine + 5-methyltetrahydropteroyltri-L-glutamic acid → L-methionine + tetrahydropteroyltri-L-glutamic acid  (cytoplasm)
   Genes: KLMA_80348

2475. Deamino-NAD+ nucleotidohydrolase
   H2O + deamido-NAD(+) → 5 H+ + AMP + nicotinic acid D-ribonucleotide  (cytoplasm)
   Genes: KLMA_10559

2476. Nicotinate D-ribonucleotide phosphohydrolase
   H2O + nicotinic acid D-ribonucleotide → phosphate + nicotinate D-ribonucleoside  (cytoplasm)
   Genes: KLMA_30643

2477. H2O[c]+nicotinate D-ribonucleoside[c] => D-ribose[c]+H+[c]+nicotinate[c]
   H2O + nicotinate D-ribonucleoside → H+ + D-ribose + nicotinate  (cytoplasm)
   Genes: KLMA_10297

2478. Nicotinate D-ribonucleotide phosphohydrolase
   H2O + nicotinic acid D-ribonucleotide → phosphate + nicotinate D-ribonucleoside  (cytoplasm)
   Genes: KLMA_30679

2479. Deamino-NAD+ nucleotidohydrolase
   H2O + deamido-NAD(+) → 5 H+ + AMP + nicotinic acid D-ribonucleotide  (cytoplasm)
   Genes: KLMA_10640

2480. Nicotinamide amidohydrolase
   H2O + nicotinamide → ammonium + nicotinate  (cytoplasm)
   Genes: KLMA_40268

2481. N-Ribosylnicotinamide:orthophosphate ribosyltransferase
   phosphate + nicotinamide ribose → H+ + alpha-D-ribose 1-phosphate + nicotinamide  (cytoplasm)
   Genes: KLMA_70249

2482. ATP:N-ribosylnicotinamide 5'-phosphotransferase
   ATP + nicotinamide ribose → H+ + ADP + NMN  (cytoplasm)
   Genes: KLMA_60261

2483. ATP:nicotinamide-nucleotide adenylyltransferase
   H+ + ATP + NMN → diphosphate + NAD  (cytoplasm)
   Genes: KLMA_40046

2484. Nicotinamide ribonucleotide phosphohydrolase
   H2O + NMN → phosphate + nicotinamide ribose  (cytoplasm)
   Genes: KLMA_30643

2485. Nicotinamide ribonucleotide phosphohydrolase
   H2O + NMN → phosphate + nicotinamide ribose  (cytoplasm)
   Genes: KLMA_30679

2486. aldehyde dehydrogenase (2-phenylethanol, NAD)
   H+ + NADH + phenylacetaldehyde → NAD + 2-phenylethanol  (cytoplasm)
   Genes: KLMA_40102

2487. alcohol acetyltransferase (phenylethanol alcohol)
   acetyl-CoA + 2-phenylethanol → CoA + phenethyl acetate  (cytoplasm)
   Genes: KLMA_30203

2488. aldehyde dehydrogenase (2-phenylethanol, NAD)
   H+ + NADH + phenylacetaldehyde → NAD + 2-phenylethanol  (cytoplasm)
   Genes: KLMA_40220

2489. aldehyde dehydrogenase (2-phenylethanol, NAD)
   H+ + NADH + phenylacetaldehyde → NAD + 2-phenylethanol  (cytoplasm)
   Genes: KLMA_80306

2490. aldehyde dehydrogenase (2-phenylethanol, NAD)
   H+ + NADH + phenylacetaldehyde → NAD + 2-phenylethanol  (cytoplasm)
   Genes: KLMA_20158

2491. aldehyde dehydrogenase (2-phenylethanol, NAD)
   H+ + NADH + phenylacetaldehyde → NAD + 2-phenylethanol  (cytoplasm)
   Genes: KLMA_50315

2492. aldehyde dehydrogenase (2-phenylethanol, NADP)
   H+ + NADPH + phenylacetaldehyde → NADP(+) + 2-phenylethanol  (cytoplasm)
   Genes: KLMA_80339

2493. (S)-3-hydroxydodecanoyl-CoA:NAD+ oxidoreductase
   NAD + (R)-3-hydroxylauroyl-CoA → H+ + NADH + 3-oxolauroyl-CoA  (cytoplasm)
   Genes: KLMA_70426

2494. (S)-3-hydroxydodecanoyl-CoA:NAD+ oxidoreductase
   H+ + NADH + 3-oxolauroyl-CoA → NAD + (R)-3-hydroxylauroyl-CoA  (cytoplasm)
   Genes: KLMA_70426

2495. (S)-3-hydroxydodecanoyl-CoA:NAD+ oxidoreductase
   NAD + (R)-3-hydroxylauroyl-CoA → H+ + NADH + 3-oxolauroyl-CoA  (cytoplasm)
   Genes: KLMA_30357

2496. (S)-3-hydroxydodecanoyl-CoA:NAD+ oxidoreductase
   H+ + NADH + 3-oxolauroyl-CoA → NAD + (R)-3-hydroxylauroyl-CoA  (cytoplasm)
   Genes: KLMA_30357

2497. acetyl-CoA:acetoacetyl-CoA C-acetyltransferase (thioester-hydrolysing, carboxymethyl-forming)
   acetyl-CoA + H2O + acetoacetyl-CoA → CoA + 3-hydroxy-3-methylglutaryl-CoA  (cytoplasm)
   Genes: KLMA_60445

2498. (R)-Mevalonate:NADP+ oxidoreductase (CoA acylating)
   H+ + 2 NADPH + 3-hydroxy-3-methylglutaryl-CoA → CoA + 2 NADP(+) + (R)-mevalonate  (cytoplasm)
   Genes: KLMA_40445

2499. ATP:(R)-mevalonate 5-phosphotransferase
   ATP + (R)-mevalonate → H+ + ADP + (R)-5-phosphomevalonic acid  (cytoplasm)
   Genes: KLMA_40418

2500. ATP:(R)-5-phosphomevalonate phosphotransferase
   ATP + (R)-5-phosphomevalonic acid → ADP + (R)-5-diphosphomevalonic acid  (cytoplasm)
   Genes: KLMA_10313

2501. ATP:(R)-5-diphosphomevalonate carboxy-lyase (adding ATP; isopentenyl-diphosphate-forming);
   ATP + (R)-5-diphosphomevalonic acid → CO2 + ADP + phosphate + isopentenyl diphosphate  (cytoplasm)
   Genes: KLMA_20246

2502. Acetyl-CoA:carnitine O-acetyltransferase
   acetyl-CoA + (R)-carnitine → CoA + O-acetylcarnitine  (cytoplasm)
   Genes: KLMA_30654

2503. Acetyl-CoA:carnitine O-acetyltransferase
   acetyl-CoA + (R)-carnitine → CoA + O-acetylcarnitine  (cytoplasm)
   Genes: KLMA_10186

2504. Acetyl-CoA:carnitine O-acetyltransferase
   acetyl-CoA + (R)-carnitine → CoA + O-acetylcarnitine  (cytoplasm)
   Genes: KLMA_60439

2505. alcohol acetyltransferase (isobutyl alcohol)
   acetyl-CoA + isobutanol → CoA + isobutyl acetate  (cytoplasm)
   Genes: KLMA_30203

2506. isobutyl acetate-hydrolyzing esterase
   H2O + isobutyl acetate → H+ + acetate + isobutanol  (cytoplasm)
   Genes: KLMA_20604

2507. H2O[c]+tetradecanoyl-[acp][c]<=>ACP1[c]+myristate[c]
   H+ + ACP1 + myristate → H2O + tetradecanoyl-[acp]  (cytoplasm)
   Genes: KLMA_40526

2508. Tetradecanoyl-[acyl-carrier protein]:malonyl-[acyl-carrier-protein] C-acyltransferase (decarboxylating)
   carboxyacetyl-ACP + tetradecanoyl-[acp] → CO2 + ACP1 + 3-oxohexadecanoyl-[acp]  (cytoplasm)
   Genes: KLMA_70184

2509. Tetradecanoyl-[acyl-carrier protein]:malonyl-[acyl-carrier-protein] C-acyltransferase (decarboxylating)
   carboxyacetyl-ACP + tetradecanoyl-[acp] → CO2 + ACP1 + 3-oxohexadecanoyl-[acp]  (cytoplasm)
   Genes: KLMA_40526

2510. Tetradecanoyl-[acyl-carrier protein]:malonyl-[acyl-carrier-protein] C-acyltransferase (decarboxylating)
   carboxyacetyl-ACP + tetradecanoyl-[acp] → CO2 + ACP1 + 3-oxohexadecanoyl-[acp]  (cytoplasm)
   Genes: KLMA_70219

2511. H2O[c]+tetradecanoyl-[acp][c]<=>ACP1[c]+myristate[c]
   H2O + tetradecanoyl-[acp] → H+ + ACP1 + myristate  (cytoplasm)
   Genes: KLMA_40526

2512. dodecanoyl-[acyl-carrier-protein]:malonyl-[acyl-carrier-protein] C-acyltransferase (decarboxylating)
   carboxyacetyl-ACP + dodecanoyl-[acp] → CO2 + ACP1 + 3-oxotetradecanoyl-[acp]  (cytoplasm)
   Genes: KLMA_70184

2513. dodecanoyl-[acyl-carrier-protein]:malonyl-[acyl-carrier-protein] C-acyltransferase (decarboxylating)
   carboxyacetyl-ACP + dodecanoyl-[acp] → CO2 + ACP1 + 3-oxotetradecanoyl-[acp]  (cytoplasm)
   Genes: KLMA_40526

2514. dodecanoyl-[acyl-carrier-protein]:malonyl-[acyl-carrier-protein] C-acyltransferase (decarboxylating)
   carboxyacetyl-ACP + dodecanoyl-[acp] → CO2 + ACP1 + 3-oxotetradecanoyl-[acp]  (cytoplasm)
   Genes: KLMA_70219

2515. butyryl-[acyl-carrier protein]:malonyl-[acyl-carrier-protein] C-acyltransferase (decarboxylating)
   carboxyacetyl-ACP + butyryl-[acp] → CO2 + ACP1 + 3-oxohexanoyl-[acp]  (cytoplasm)
   Genes: KLMA_70184

2516. butyryl-[acyl-carrier protein]:malonyl-[acyl-carrier-protein] C-acyltransferase (decarboxylating)
   carboxyacetyl-ACP + butyryl-[acp] → CO2 + ACP1 + 3-oxohexanoyl-[acp]  (cytoplasm)
   Genes: KLMA_40526

2517. butyryl-[acyl-carrier protein]:malonyl-[acyl-carrier-protein] C-acyltransferase (decarboxylating)
   carboxyacetyl-ACP + butyryl-[acp] → CO2 + ACP1 + 3-oxohexanoyl-[acp]  (cytoplasm)
   Genes: KLMA_70219

2518. hexanoyl-[acyl-carrier protein]:malonyl-[acyl-carrier-protein] C-acyltransferase (decarboxylating)
   carboxyacetyl-ACP + hexanoyl-[acp] → CO2 + ACP1 + 3-oxooctanoyl-[acp]  (cytoplasm)
   Genes: KLMA_70184

2519. hexanoyl-[acyl-carrier protein]:malonyl-[acyl-carrier-protein] C-acyltransferase (decarboxylating)
   carboxyacetyl-ACP + hexanoyl-[acp] → CO2 + ACP1 + 3-oxooctanoyl-[acp]  (cytoplasm)
   Genes: KLMA_40526

2520. hexanoyl-[acyl-carrier protein]:malonyl-[acyl-carrier-protein] C-acyltransferase (decarboxylating)
   carboxyacetyl-ACP + hexanoyl-[acp] → CO2 + ACP1 + 3-oxooctanoyl-[acp]  (cytoplasm)
   Genes: KLMA_70219

2521. Octanoyl-[acyl-carrier protein]:malonyl-[acyl-carrier-protein] C-acyltransferase (decarboxylating)
   carboxyacetyl-ACP + octanoyl-ACP → CO2 + ACP1 + 3-oxodecanoyl-[acp]  (cytoplasm)
   Genes: KLMA_70184

2522. Octanoyl-[acyl-carrier protein]:malonyl-[acyl-carrier-protein] C-acyltransferase (decarboxylating)
   carboxyacetyl-ACP + octanoyl-ACP → CO2 + ACP1 + 3-oxodecanoyl-[acp]  (cytoplasm)
   Genes: KLMA_40526

2523. Octanoyl-[acyl-carrier protein]:malonyl-[acyl-carrier-protein] C-acyltransferase (decarboxylating)
   carboxyacetyl-ACP + octanoyl-ACP → CO2 + ACP1 + 3-oxodecanoyl-[acp]  (cytoplasm)
   Genes: KLMA_70219